Butanoate metabolism in an organism or community that the file does not name
Subsystem of Product (YiannisVasilas/Project), a genome-scale metabolic model of an organism or community that the file does not name. It holds 5 reactions and 29 genes.
The model file names no subsystems; reactions are grouped by the subsystem or pathway that their identifiers have in BiGG, VMH, KEGG or MetaCyc, so a group may be only a fragment of its pathway.

1. succinate semialdehyde dehydrogenase (SSNOh), EC 1.2.1.16, 1.2.1.24
   H2O + NAD + Succinatesemialdehyde <=> 2 H + NADH + Succinate  (cytosol)
   Genes: 69_15 or 116_5 or 40_33 or 42_13 or 109_10 or 85_13 or 83_13 or 136_10 or 133_82 or 133_40 or 107_40 or 79_33

2. Acyl-CoA dehydrogenase (GLUTCOADH)
   FAD + Glutaryl-CoA + H <=> Crotonoyl-CoA + CO2 + FADH2  (cytosol)

3. 3-hydroxybutyryl-CoA dehydrogenase (HBCO_nadp_c), EC 1.1.1.157, 1.1.1.35
   (S)-3-Hydroxybutanoyl-CoA + NAD => Acetoacetyl-CoA + H + NADH  (cytosol)
   Genes: 79_15 or 69_49 or 109_8 or 113_90 or 103_1

4. butanal:NAD+ oxidoreductase (CoA-acylating) (BNORh), EC 1.2.1.10, 1.2.1.57, 1.2.1.87
   Butanal + H2O + NAD <=> Butanoic acid + 2 H + NADH  (cytosol)
   Genes: 133_39 or 144_4 or 12_8 or 12_17

5. (R)-3-Hydroxybutanoate:NAD+ oxidoreductase (HBNOx), EC 1.1.1.30
   (R)-3-Hydroxybutanoate + NAD <=> Acetoacetate + H + NADH  (cytosol)
   Genes: 139_5 or 44_20 or 69_13 or 87_27 or 69_47 or 71_42 or 113_82 or 128_54